L-tyrosine degradation V (Stickland reaction) in an organism or community that the file does not name
Subsystem of metaCycRxns (SysBioChalmers/RAVEN), a genome-scale metabolic model of an organism or community that the file does not name. It holds 5 reactions.

reaction | equation | compartment | EC | gene rule | PMID
L-Tyrosine:2-oxoglutarate aminotransferase | 2-Oxoglutarate + L-Tyrosine <=> L-Glutamate + p-hydroxyphenylpyruvate | several | 2.6.1.27, 2.6.1.5, 2.6.1.57 | - | -
4-hydroxyphenyllactate:NAD+ oxidoreductase | NADH + p-hydroxyphenylpyruvate + H+ => (R)-3-(4-Hydroxyphenyl)lactate + NAD | several | 1.1.1.110 | - | -
RXN-19897 | (R)-3-(4-Hydroxyphenyl)lactate + 4-Coumaroyl-CoA <=> 4-Coumarate + (2R)-2-hydroxy-3-(4-hydroxyphenyl)propanoyl-CoA | several | 2.8.3.17 | - | -
RXN-19888 | 4-Coumarate + ETF-Reduced => ETF-Oxidized + Phloretate + H+ | several | - | - | 10849007
RXN-19898 | (2R)-2-hydroxy-3-(4-hydroxyphenyl)propanoyl-CoA => 4-Coumaroyl-CoA + H2O | several | - | - | -